Nucleotide Salvage Pathway in Saccharomyces cerevisiae S288C
Subsystem of Results_151006_Aerobic_0.25_iMM904_NADcorrected_1127_FTHFLm_g (tlawrence3/Tasmanian-Devil), a genome-scale metabolic model of Saccharomyces cerevisiae S288C. It holds 64 reactions and 22 genes.
The model file names no subsystems; reactions are grouped by the subsystem or pathway that their identifiers have in BiGG, VMH, KEGG or MetaCyc, so a group may be only a fragment of its pathway.

1. Adenylate kinase, EC 2.7.4.3
   AMP + ATP <=> 2 ADP  (cytosol)
   Genes: ADK1

2. Adentylate kinase (GTP), EC 2.7.4.10, 2.7.4.4
   AMP + GTP <=> ADP + GDP  (cytosol)
   Genes: ADK1

3. Adentylate kinase (ITP)
   AMP + ITP <=> ADP + IDP  (cytosol)
   Genes: ADK1

4. Adenylate cyclase, EC 4.6.1.1
   ATP => cAMP + Diphosphate  (cytosol)
   Genes: CYR1

5. CMP nucleosidase, EC 3.2.2.10
   CMP + H2O => Cytosine + alpha D Ribose 5 phosphate  (cytosol)

6. Cytosine deaminase, EC 3.5.4.1
   Cytosine + H2O + H => Ammonium + Uracil  (cytosol)
   Genes: FCY1

7. Deoxyuridine phosphorylase, EC 2.4.2.1, 2.4.2.2, 2.4.2.3
   Deoxyuridine + Phosphate <=> 2 Deoxy D ribose 1 phosphate + Uracil  (cytosol)
   Genes: PNP1

8. Purine-nucleoside phosphorylase (Deoxyadenosine), EC 2.4.2.1
   Deoxyadenosine + Phosphate <=> 2 Deoxy D ribose 1 phosphate + Adenine  (cytosol)
   Genes: PNP1

9. Purine-nucleoside phosphorylase (Deoxyguanosine), EC 2.4.2.1, 2.4.2.4
   Deoxyguanosine + Phosphate <=> 2 Deoxy D ribose 1 phosphate + Guanine  (cytosol)
   Genes: PNP1

10. Purine-nucleoside phosphorylase (Deoxyinosine), EC 2.4.2.1, 2.4.2.4
   Deoxyinosine + Phosphate <=> 2 Deoxy D ribose 1 phosphate + Hypoxanthine  (cytosol)
   Genes: PNP1

11. Thymidine phosphorylase, EC 2.4.2.2, 2.4.2.4
   Phosphate + Thymidine <=> 2 Deoxy D ribose 1 phosphate + Thymine  (cytosol)
   Genes: PNP1

12. Hypoxanthine phosphoribosyltransferase (Hypoxanthine), EC 2.4.2.8
   Hypoxanthine + 5 Phospho alpha D ribose 1 diphosphate => IMP + Diphosphate  (cytosol)
   Genes: HPT1

13. 5'-nucleotidase (IMP), EC 3.1.3.5, 3.1.3.99
   H2O + IMP => Inosine + Phosphate  (cytosol)
   Genes: ISN1

14. Insosine kinase, EC 2.7.1.73
   ATP + Inosine => ADP + H + IMP  (cytosol)

15. Purine-nucleoside phosphorylase (Inosine), EC 2.4.2.1, 2.4.2.15
   Inosine + Phosphate <=> Hypoxanthine + alpha D Ribose 1 phosphate  (cytosol)
   Genes: PNP1

16. Purine-nucleoside phosphorylase (Adenosine), EC 2.4.2.1
   Adenosine + Phosphate <=> Adenine + alpha D Ribose 1 phosphate  (cytosol)
   Genes: PNP1

17. Adenine deaminase, EC 3.5.4.2
   Adenine + H2O + H => Hypoxanthine + Ammonium  (cytosol)
   Genes: AAH1

18. Adenine phosphoribosyltransferase, EC 2.4.2.7, 2.4.2.8
   Adenine + 5 Phospho alpha D ribose 1 diphosphate => AMP + Diphosphate  (cytosol)
   Genes: APT1 or APT2

19. Purine-nucleoside phosphorylase (Guanosine), EC 2.4.2.1, 2.4.2.15
   Guanosine + Phosphate <=> Guanine + alpha D Ribose 1 phosphate  (cytosol)
   Genes: PNP1

20. Guanine phosphoribosyltransferase, EC 2.4.2.22, 2.4.2.7, 2.4.2.8
   Guanine + 5 Phospho alpha D ribose 1 diphosphate => GMP + Diphosphate  (cytosol)
   Genes: HPT1

21. Guanylate kinase (GMP:ATP), EC 2.7.4.8
   ATP + GMP <=> ADP + GDP  (cytosol)
   Genes: GUK1

22. 5'-nucleotidase (GMP), EC 3.1.3.5
   GMP + H2O => Guanosine + Phosphate  (cytosol)

23. Guanosine kinase, EC 2.7.1.73
   ATP + Guanosine => ADP + GMP + H  (cytosol)

24. Purine-nucleoside phosphorylase (Xanthosine), EC 2.4.2.-, 2.4.2.1
   Phosphate + Xanthosine <=> alpha D Ribose 1 phosphate + Xanthine  (cytosol)
   Genes: PNP1

25. Pyrimidine-nucleoside phosphorylase (uracil), EC 2.4.2.2, 2.4.2.3
   Phosphate + Uridine <=> alpha D Ribose 1 phosphate + Uracil  (cytosol)

26. Uracil phosphoribosyltransferase, EC 2.4.2.9
   5 Phospho alpha D ribose 1 diphosphate + Uracil => Diphosphate + UMP  (cytosol)
   Genes: FUR1

27. 5'-nucleotidase (UMP), EC 3.1.3.5
   H2O + UMP => Phosphate + Uridine  (cytosol)
   Genes: SDT1

28. UMP kinase, EC 2.7.4.14, 2.7.4.22, 2.7.4.4
   ATP + UMP <=> ADP + UDP  (cytosol)
   Genes: URA6

29. Xanthine phosphoribosyltransferase, EC 2.4.2.22, 2.4.2.8
   5 Phospho alpha D ribose 1 diphosphate + Xanthine => Diphosphate + Xanthosine 5 phosphate  (cytosol)
   Genes: XPT1

30. 5'-nucleotidase (XMP), EC 3.1.3.5
   H2O + Xanthosine 5 phosphate => Phosphate + Xanthosine  (cytosol)

31. Cytidylate kinase (CMP), EC 2.7.4.14, 2.7.4.25
   ATP + CMP <=> ADP + CDP  (cytosol)

32. Nucleoside-diphosphate kinase (ATP:CDP), EC 2.7.4.6
   ATP + CDP <=> ADP + CTP  (cytosol)
   Genes: YNK1

33. Ribonucleoside triphosphate reductase  CTP, EC 1.17.4.2
   CTP + Reduced_thioredoxin => dCTP + H2O + Oxidized_thioredoxin  (cytosol)
   Genes: TRX2 or TRX1

34. Nucleoside-diphosphate kinase (ATP:dCDP), EC 2.7.4.6
   ATP + dCDP <=> ADP + dCTP  (cytosol)
   Genes: YNK1

35. Ribonucleoside-diphosphate reductase (CDP), EC 1.17.4.1
   CDP + Reduced_thioredoxin => dCDP + H2O + Oxidized_thioredoxin  (cytosol)
   Genes: ((RNR1 and RNR2) and TRX1) or ((RNR1 and RNR2) and TRX2)

36. Cytidylate kinase (dCMP), EC 2.7.4.13, 2.7.4.14, 2.7.4.25
   ATP + dCMP <=> ADP + dCDP  (cytosol)

37. Deoxyadenylate kinase, EC 2.7.4.11, 2.7.4.13, 2.7.4.3
   ATP + dAMP <=> ADP + dADP  (cytosol)

38. Nucleoside-diphosphate kinase (ATP:dADP), EC 2.7.4.6
   ATP + dADP <=> ADP + dATP  (cytosol)
   Genes: YNK1

39. Nucleoside-diphosphate kinase (ATP:GDP), EC 2.7.4.6
   ATP + GDP <=> ADP + GTP  (cytosol)
   Genes: YNK1

40. Nucleoside-diphosphate kinase (ATP:UDP), EC 2.7.4.6
   ATP + UDP <=> ADP + UTP  (cytosol)
   Genes: YNK1

41. Ribonucleoside triphosphate reductase  UTP, EC 1.17.4.2
   Reduced_thioredoxin + UTP => dUTP + H2O + Oxidized_thioredoxin  (cytosol)
   Genes: TRX1 or TRX2

42. DUTP diphosphatase, EC 3.6.1.-, 3.6.1.23, 3.6.1.9
   dUTP + H2O => dUMP + H + Diphosphate  (cytosol)
   Genes: DUT1

43. 5'-nucleotidase (dUMP), EC 3.1.3.5, 3.1.3.89
   dUMP + H2O => Deoxyuridine + Phosphate  (cytosol)

44. Deoxyuridine kinase (ATP:Deoxyuridine), EC 2.7.1.145, 2.7.1.21
   ATP + Deoxyuridine => ADP + dUMP + H  (cytosol)

45. Uridylate kinase (dUMP), EC 2.7.4.13, 2.7.4.4, 2.7.4.9
   ATP + dUMP <=> ADP + dUDP  (cytosol)
   Genes: URA6

46. Nucleoside-diphosphate kinase (ATP:dUDP), EC 2.7.4.6
   ATP + dUDP <=> ADP + dUTP  (cytosol)
   Genes: YNK1

47. 5'-nucleotidase (dAMP), EC 3.1.3.5, 3.1.3.89
   dAMP + H2O => Deoxyadenosine + Phosphate  (cytosol)

48. Deoxyadenosine deaminase, EC 3.5.4.4
   Deoxyadenosine + H2O + H => Deoxyinosine + Ammonium  (cytosol)
   Genes: AAH1

49. 5'-nucleotidase (AMP), EC 3.1.3.5
   AMP + H2O => Adenosine + Phosphate  (cytosol)

50. Adenosine deaminase, EC 3.5.4.4
   Adenosine + H2O + H => Inosine + Ammonium  (cytosol)
   Genes: AAH1

51. Adenosine kinase, EC 2.7.1.20, 2.7.1.74
   Adenosine + ATP => ADP + AMP + H  (cytosol)
   Genes: ADO1

52. Nucleoside-triphosphatase (GTP), EC 3.6.1.15, 3.6.1.5, 3.6.5.1
   GTP + H2O => GDP + H + Phosphate  (cytosol)

53. Ribonucleoside-diphosphate reductase (ADP), EC 1.17.4.1
   ADP + Reduced_thioredoxin => dADP + H2O + Oxidized_thioredoxin  (cytosol)
   Genes: ((RNR3 and RNR2) and TRX1) or ((RNR3 and RNR2) and TRX2) or ((RNR1 and RNR2) and TRX1) or ((RNR1 and RNR2) and TRX2)

54. Ribonucleoside-diphosphate reductase (GDP), EC 1.17.4.1
   GDP + Reduced_thioredoxin => dGDP + H2O + Oxidized_thioredoxin  (cytosol)
   Genes: ((RNR1 and RNR2) and TRX1) or ((RNR1 and RNR2) and TRX2)

55. Deoxyguanylate kinase (dGMP:ATP), EC 2.7.4.12, 2.7.4.13, 2.7.4.8
   ATP + dGMP <=> ADP + dGDP  (cytosol)
   Genes: GUK1

56. Nucleoside diphosphatase  dGDP, EC 3.1.3.5, 3.6.1.6
   dGDP + H2O => dGMP + H + Phosphate  (cytosol)

57. 5'-nucleotidase (dGMP), EC 3.1.3.5, 3.1.3.89
   dGMP + H2O => Deoxyguanosine + Phosphate  (cytosol)

58. Nucleoside-diphosphate kinase (ATP:dGDP), EC 2.7.4.6
   ATP + dGDP <=> ADP + dGTP  (cytosol)
   Genes: YNK1

59. Nucleoside triphosphatase  dGTP, EC 3.6.1, 3.6.1.15
   dGTP + H2O => dGDP + H + Phosphate  (cytosol)

60. Ribonucleoside-diphosphate reductase (UDP), EC 1.17.4.1
   Reduced_thioredoxin + UDP => dUDP + H2O + Oxidized_thioredoxin  (cytosol)
   Genes: ((RNR1 and RNR2) and TRX1) or ((RNR1 and RNR2) and TRX2)

61. Ribonucleoside triphosphate reductase  ATP, EC 1.17.4.2
   ATP + Reduced_thioredoxin => dATP + H2O + Oxidized_thioredoxin  (cytosol)
   Genes: TRX1 or TRX2

62. Ribonucleoside triphosphate reductase  GTP, EC 1.17.4.2
   GTP + Reduced_thioredoxin => dGTP + H2O + Oxidized_thioredoxin  (cytosol)
   Genes: TRX1 or TRX2

63. 5'-nucleotidase (dTMP), EC 3.1.3.35, 3.1.3.5, 3.1.3.89
   dTMP + H2O => Phosphate + Thymidine  (cytosol)

64. Thymidine kinase (ATP:thymidine), EC 2.7.1.145, 2.7.1.21
   ATP + Thymidine => ADP + dTMP + H  (cytosol)

Genes: AAH1, ADK1, CYR1, ADO1, APT1, APT2, FCY1, GUK1, PNP1, DUT1, HPT1, YNK1, ISN1, SDT1, RNR3, RNR2, TRX1, TRX2, RNR1, URA6, FUR1, XPT1